Reactions with no subsystem in an organism or community that the file does not name (part 1 of 2)
Subsystem of iSB619_model (bjyurkovich/escher-interactive), a genome-scale metabolic model of an organism or community that the file does not name. It holds 221 reactions and 25 genes.

1. Acyl-CoA dehydrogenase (decanoyl-CoA), EC 1.3.99.3
   NAD+ + Decanoyl-CoA (n-C10:0CoA) ⇌ NADH + Trans-Dec-2-enoyl-CoA + H+  (cytosol)
   Genes: None [SA_RS11955]

2. Acyl-CoA dehydrogenase (dodecanoyl-CoA)
   Dodecanoyl-CoA (n-C12:0CoA) + NAD+ ⇌ NADH + H+ + Trans-Dodec-2-enoyl-CoA  (cytosol)
   Genes: None [SA_RS11955]

3. 3-hydroxyacyl-CoA dehydratase (3-hydroxydodecanoyl-CoA), EC 4.2.1.17, 4.2.1.74
   (S)-3-Hydroxydodecanoyl-CoA ⇌ H2O + Trans-Dodec-2-enoyl-CoA  (cytosol)
   Genes: None [SA_RS01315]

4. Acyl-CoA dehydrogenase (hexadecanoyl-CoA)
   Palmitoyl-CoA (n-C16:0CoA) + NAD+ → Trans-Hexadec-2-enoyl-CoA + NADH + H+  (cytosol)
   Genes: None [SA_RS11955]

5. Acyl-carrier protein synthase, EC 2.7.8.7
   CoA + Apoprotein → Adenosine 3',5'-bisphosphate + Acyl carrier protein + H+  (cytosol)
   Genes: None [SA_RS10790]

6. 4-aminobenzoate synthase, EC 4.1.3.38
   4-amino-4-deoxychorismate → Pyruvate + 4-Aminobenzoate + H+  (cytosol)
   Genes: None [SA_RS03815]

7. Dihydropteroate synthase, EC 2.5.1.15
   6-hydroxymethyl-dihydropterin pyrophosphate + 4-Aminobenzoate → Dihydropteroate + Diphosphate  (cytosol)
   Genes: None [SA_RS02715]

8. Dihydrofolate synthase, EC 6.3.2.12, 6.3.2.17
   ATP + L-Glutamate + Dihydropteroate → 7,8-Dihydrofolate + H+ + ADP + Phosphate  (cytosol)
   Genes: None [SA_RS08370]

9. Dihydrofolate reductase, EC 1.5.1.3
   7,8-Dihydrofolate + NADPH + H+ ⇌ NADP+ + 5,6,7,8-Tetrahydrofolate  (cytosol)
   Genes: None [SA_RS07140]

10. Phosphoribosylaminoimidazolecarboxamide formyltransferase, EC 2.1.2.3
   5-Amino-1-(5-Phospho-D-ribosyl)imidazole-4-carboxamide + 10-Formyltetrahydrofolate ⇌ 5-Formamido-1-(5-phospho-D-ribosyl)imidazole-4-carboxamide + 5,6,7,8-Tetrahydrofolate  (cytosol)
   Genes: purH [SA_RS05240]

11. Formate-tetrahydrofolate ligase, EC 6.3.4.3
   ATP + 5,6,7,8-Tetrahydrofolate + Formate ⇌ ADP + Phosphate + 10-Formyltetrahydrofolate  (cytosol)
   Genes: None [SA_RS05190]

12. Phosphoribosylglycinamide formyltransferase, EC 2.1.2.2
   N1-(5-Phospho-D-ribosyl)glycinamide + 10-Formyltetrahydrofolate ⇌ H+ + N2-Formyl-N1-(5-phospho-D-ribosyl)glycinamide + 5,6,7,8-Tetrahydrofolate  (cytosol)
   Genes: None [SA_RS05235]

13. Phosphoribosylformylglycinamidine synthase, EC 6.3.5.3
   H2O + ATP + N2-Formyl-N1-(5-phospho-D-ribosyl)glycinamide + L-Glutamine → L-Glutamate + H+ + ADP + 2-(Formamido)-N1-(5-phospho-D-ribosyl)acetamidine + Phosphate  (cytosol)
   Genes: None [SA_RS05220] and None [SA_RS05215] and None [SA_RS05210]

14. Phosphoribosylaminoimidazole synthase, EC 6.3.3.1
   ATP + 2-(Formamido)-N1-(5-phospho-D-ribosyl)acetamidine → 5-amino-1-(5-phospho-D-ribosyl)imidazole + 2 H+ + ADP + Phosphate  (cytosol)
   Genes: None [SA_RS05230]

15. Aspartate transaminase, EC 2.6.1.1
   2-Oxoglutarate + L-Aspartate ⇌ L-Glutamate + Oxaloacetate  (cytosol)
   Genes: None [SA_RS10050]

16. Glutamate racemase, EC 5.1.1.3
   D-Glutamate ⇌ L-Glutamate  (cytosol)
   Genes: None [SA_RS05650]

17. Glutamyl-tRNA synthetase, EC 6.1.1, 6.1.1.17, 6.1.1.24
   ATP + TRNA (Glu) + L-Glutamate → Diphosphate + AMP + L-Glutamyl-tRNA(Glu)  (cytosol)
   Genes: None [SA_RS02860]

18. Glutamyl-tRNA reductase, EC 1.2.1.70
   NADPH + H+ + L-Glutamyl-tRNA(Glu) → NADP+ + L-Glutamate 1-semialdehyde + TRNA (Glu)  (cytosol)
   Genes: None [SA_RS08420]

19. Histidinol-phosphate transaminase, EC 2.6.1.9
   L-Glutamate + 3-(Imidazol-4-yl)-2-oxopropyl phosphate → 2-Oxoglutarate + L-Histidinol phosphate  (cytosol)
   Genes: None [SA_RS03865] or None [SA_RS14135]

20. 4-aminobutyrate transaminase, EC 2.6.1.19
   2-Oxoglutarate + 4-Aminobutanoate → L-Glutamate + Succinic semialdehyde  (cytosol)
   Genes: None [SA_RS13720]

21. Isoleucine transaminase, EC 2.6.1.42
   2-Oxoglutarate + L-Isoleucine ⇌ (S)-3-Methyl-2-oxopentanoate + L-Glutamate  (cytosol)
   Genes: None [SA_RS02990]

22. 3-Methyl-2-oxopentanoate:lipoamide oxidoreductase(decarboxylating and acceptor-2-methylpropanoylating), EC 1.2.4.4
   (S)-3-Methyl-2-oxopentanoate + H+ + Lipoamide ⇌ CO2 + S-(2-Methylbutanoyl)-dihydrolipoamide  (cytosol)
   Genes: None [SA_RS07640] and None [SA_RS07635]

23. 2-oxoisovalerate dehydrogenase (acylating; 3-methyl-2-oxopentanoate), EC 1.2.1, 1.2.1.25
   (S)-3-Methyl-2-oxopentanoate + CoA + NAD+ → 2-Methylbutanoyl-CoA + NADH + CO2  (cytosol)
   Genes: None [SA_RS07640] and None [SA_RS07630] and None [SA_RS07635]

24. B-ketoacyl synthetase (Anteiso-C19:0)
   2-Methylbutanoyl-CoA + 14 NADPH + 7 Malonyl-CoA + 20 H+ → 6 H2O + 14 NADP+ + Fatty Acid (Anteiso-C19:0) + 8 CoA + 7 CO2  (cytosol)
   Genes: None [SA_RS04780] and None [SA_RS04785]

25. Leucine transaminase, EC 2.6.1.42, 2.6.1.6, 2.6.1.67
   2-Oxoglutarate + L-Leucine ⇌ 4-Methyl-2-oxopentanoate + L-Glutamate  (cytosol)
   Genes: None [SA_RS02990]

26. 4-Methyl-2-oxopentanoate:lipoamide oxidoreductase(decarboxylating and acceptor-2-methylpropanoylating), EC 1.2.4.4
   4-Methyl-2-oxopentanoate + H+ + Lipoamide ⇌ S-(3-Methylbutanoyl)-dihydrolipoamide + CO2  (cytosol)
   Genes: None [SA_RS07640] and None [SA_RS07635]

27. 2-oxoisovalerate dehydrogenase (acylating; 4-methyl-2-oxopentaoate), EC 1.2.1, 1.2.1.25
   CoA + NAD+ + 4-Methyl-2-oxopentanoate ⇌ NADH + Isovaleryl-CoA + CO2  (cytosol)
   Genes: None [SA_RS07640] and None [SA_RS07630] and None [SA_RS07635]

28. Ornithine transacetylase, EC 2.3.1.35
   L-Glutamate + N2-Acetyl-L-ornithine ⇌ N-Acetyl-L-glutamate + Ornithine  (cytosol)
   Genes: None [SA_RS01060]

29. Arginine/ornithine antiporter
   L-Arginine [extracellular space] + Ornithine [cytosol] ⇌ L-Arginine [cytosol] + Ornithine [extracellular space]
   Genes: None [SA_RS13910]

30. Arginine deiminase, EC 3.5.3.6
   H2O + L-Arginine ⇌ L-Citrulline + Ammonium  (cytosol)
   Genes: None [SA_RS13920]

31. Argininosuccinate synthase, EC 6.3.4.5
   ATP + L-Aspartate + L-Citrulline → Diphosphate + N(omega)-(L-Arginino)succinate + H+ + AMP  (cytosol)
   Genes: None [SA_RS04675]

32. Argininosuccinate lyase, EC 4.3.2.1
   N(omega)-(L-Arginino)succinate ⇌ Fumarate + L-Arginine  (cytosol)
   Genes: None [SA_RS04670]

33. Arginase, EC 3.5.3.1
   L-Arginine + H2O → Urea + Ornithine  (cytosol)
   Genes: None [SA_RS11290]

34. Ornithine carbamoyltransferase, EC 2.1.3.3
   Carbamoyl phosphate + Ornithine ⇌ L-Citrulline + Phosphate + H+  (cytosol)
   Genes: None [SA_RS13915] or None [SA_RS05760]

35. Ornithine cyclodeaminase, EC 4.3.1.12
   Ornithine → L-Proline + Ammonium  (cytosol)
   Genes: None [SA_RS00720]

36. Ornithine Decarboxylase, EC 4.1.1.17
   Ornithine + H+ → Putrescine + CO2  (cytosol)
   Genes: None [SA_RS02530]

37. Putrescine/ornithine antiporter
   Ornithine [cytosol] + Putrescine [extracellular space] ⇌ Putrescine [cytosol] + Ornithine [extracellular space]
   Genes: None [SA_RS07200]

38. Ornithine transport via ABC system, EC 3.6.3.21
   H2O [cytosol] + ATP [cytosol] + Ornithine [extracellular space] → Ornithine [cytosol] + H+ [cytosol] + ADP [cytosol] + Phosphate [cytosol]
   Genes: None [SA_RS12625] and None [SA_RS12615] and None [SA2201]

39. Ornithine transaminase, EC 2.6.1.13
   2-Oxoglutarate + Ornithine → L-Glutamate 5-semialdehyde + L-Glutamate  (cytosol)
   Genes: rocD [SA_RS04655]

40. TetrahydrofolateL glutamate gamma ligase  ADP forming, EC 6.3.2.17
   ATP + L-Glutamate + 5,6,7,8-Tetrahydrofolate ⇌ Tetrahydrofolyl Glu 2 + ADP + Phosphate + H+  (cytosol)
   Genes: None [SA_RS08370]

41. Tyrosine transaminase, EC 2.6.1.1, 2.6.1.5, 2.6.1.57
   2-Oxoglutarate + L-Tyrosine ⇌ 3-(4-Hydroxyphenyl)pyruvate + L-Glutamate  (cytosol)
   Genes: None [SA_RS03865] or None [SA_RS14135]

42. Valine transaminase, EC 2.6.1.42, 2.6.1.6
   2-Oxoglutarate + L-Valine ⇌ L-Glutamate + 3-Methyl-2-oxobutanoate  (cytosol)
   Genes: None [SA_RS02990]

43. 3-Methyl-2-oxobutanoate:lipoamide oxidoreductase(decarboxylating and acceptor-2-methylpropanoylating), EC 1.2.4.4
   H+ + Lipoamide + 3-Methyl-2-oxobutanoate ⇌ S-(2-Methylpropanoyl)-dihydrolipoamide + CO2  (cytosol)
   Genes: None [SA_RS07640] and None [SA_RS07635]

44. 3-methyl-2-oxobutanoate hydroxymethyltransferase, EC 2.1.2.11
   H2O + 5,10-Methylenetetrahydrofolate + 3-Methyl-2-oxobutanoate → 5,6,7,8-Tetrahydrofolate + 2-Dehydropantoate  (cytosol)
   Genes: None [SA_RS13690]

45. Glycine cleavage complex, EC 2.1.2.10
   S Aminomethyldihydrolipoylprotein + 5,6,7,8-Tetrahydrofolate → Dihydrolipolprotein + Ammonium + 5,10-Methylenetetrahydrofolate  (cytosol)
   Genes: None [SA_RS07735] and None [SA_RS04330]

46. Methylenetetrahydrofolate dehydrogenase (NADP), EC 1.5.1.5
   NADP+ + 5,10-Methylenetetrahydrofolate ⇌ NADPH + 5,10-Methenyltetrahydrofolate  (cytosol)
   Genes: None [SA_RS05190]

47. Methenyltetrahydrofolate cyclohydrolase, EC 1.5.1.15, 3.5.4.9
   H2O + 5,10-Methenyltetrahydrofolate ⇌ H+ + 10-Formyltetrahydrofolate  (cytosol)
   Genes: None [SA_RS08760]

48. Thymidylate synthase, EC 2.1.1.45
   DUMP + 5,10-Methylenetetrahydrofolate → DTMP + 7,8-Dihydrofolate  (cytosol)
   Genes: None [SA_RS07145] or None [SA_RS01790]

49. Glycine hydroxymethyltransferase, reversible, EC 2.1.2.1
   L-Serine + 5,6,7,8-Tetrahydrofolate → H2O + 5,10-Methylenetetrahydrofolate + Glycine  (cytosol)
   Genes: None [SA_RS11015]

50. Glycine-cleavage complex, EC 1.4.4.2
   Lipoylprotein + H+ + Glycine → S Aminomethyldihydrolipoylprotein + CO2  (cytosol)
   Genes: None [SA_RS07730] and None [SA_RS07725]

51. Glycyl-tRNA synthetase, EC 6.1.1.14
   ATP + TRNA(Gly) + Glycine → Glycyl-tRNA(Gly) + Diphosphate + AMP  (cytosol)
   Genes: None [SA_RS07880]

52. N-Benzoylglycine amidohydrolase, EC 3.5.1.32
   H2O + N-Benzoylglycine ⇌ Glycine + Benzoate  (cytosol)
   Genes: None [SA_RS06985]

53. Threonine aldolase
   L-Threonine ⇌ Acetaldehyde + Glycine  (cytosol)
   Genes: None [SA_RS06550]

54. Alcohol dehydrogenase (ethanol), EC 1.1.1.1, 1.1.1.71
   NAD+ + Ethanol ⇌ Acetaldehyde + NADH + H+  (cytosol)
   Genes: adhP [SA_RS03250]

55. 2-oxoisovalerate dehydrogenase (acylating; 3-methyl-2-oxobutanoate), EC 1.2.1.25
   3-Methyl-2-oxobutanoate + CoA + NAD+ → NADH + CO2 + Isobutyryl-CoA  (cytosol)
   Genes: None [SA_RS07640] and None [SA_RS07630] and None [SA_RS07635]

56. Spermidine synthase, EC 2.5.1.16
   S-Adenosylmethioninamine + Putrescine → Spermidine + 5-Methylthioadenosine + H+  (cytosol)

57. Urease, EC 3.5.1.5
   Urea + H2O + 2 H+ → CO2 + 2 Ammonium  (cytosol)
   Genes: ureB [SA_RS11970] and None [SA_RS11985] and None [SA_RS11975] and None [SA_RS11990] and UreD [SA2088] and ureA [SA_RS11965] and ureE [SA_RS11980]

58. Arginyl-tRNA synthetase, EC 6.1.1.19
   ATP + L-Arginine + TRNA(Arg) → Diphosphate + L-Arginyl-tRNA(Arg) + AMP  (cytosol)
   Genes: argS [SA_RS03265]

59. D-alanine transaminase, EC 2.6.1.21
   2-Oxoglutarate + D-Alanine ⇌ Pyruvate + D-Glutamate  (cytosol)
   Genes: None [SA_RS08860]

60. 2-aceto-2-hydroxybutanoate synthase, EC 2.2.1.6
   2-Oxobutanoate + Pyruvate + H+ → (S)-2-Aceto-2-hydroxybutanoate + CO2  (cytosol)
   Genes: None [SA_RS10680] and (None [SA_RS10675] or None [SA_RS11560])

61. Dihydrodipicolinate synthase
   L-Aspartate 4-semialdehyde + Pyruvate → 2 H2O + 2,3-Dihydrodipicolinate + H+  (cytosol)
   Genes: None [SA_RS06970]

62. Dihydrodipicolinate reductase (NADPH), EC 1.3.1.26
   2,3-Dihydrodipicolinate + NADPH + H+ → 2,3,4,5-Tetrahydrodipicolinate + NADP+  (cytosol)
   Genes: None [SA_RS06975]

63. Tetrahydrodipicolinate succinylase, EC 2.3.1.117
   2,3,4,5-Tetrahydrodipicolinate + Succinyl-CoA + H2O → CoA + N-Succinyl-2-L-amino-6-oxoheptanedioate  (cytosol)
   Genes: None [SA_RS06980]

64. L-lactate dehydrogenase, EC 1.1.1.27
   L-Lactate + NAD+ ⇌ Pyruvate + NADH + H+  (cytosol)
   Genes: None [SA_RS01365] or None [SA_RS13705]

65. Pyruvate dehydrogenase, EC 1.2.1, 1.2.1.51, 1.2.4.1
   NAD+ + Pyruvate + CoA → NADH + Acetyl-CoA + CO2  (cytosol)
   Genes: None [SA_RS05365] and None [SA_RS05355] and None [SA_RS05360]

66. Acetyl-CoA C-acyltransferase (decanoyl-CoA) (r), EC 2.3.1.9
   Decanoyl-CoA (n-C10:0CoA) + Acetyl-CoA ⇌ 3-Oxododecanoyl-CoA + CoA  (cytosol)
   Genes: None [SA_RS01310] or None [SA_RS03095]

67. Acetyl-CoA C-acyltransferase (dodecanoyl-CoA) (r), EC 2.3.1.16, 2.3.1.9
   Dodecanoyl-CoA (n-C12:0CoA) + Acetyl-CoA ⇌ 3-Oxotetradecanoyl-CoA + CoA  (cytosol)
   Genes: None [SA_RS01310] or None [SA_RS03095]

68. B-ketoacyl synthetase (n-C14:0), EC 2.3.1.41
   12 NADPH + 6 Malonyl-CoA + 17 H+ + Acetyl-CoA → 5 H2O + 12 NADP+ + 7 CoA + 6 CO2 + Tetradecanoate (n-C14:0)  (cytosol)
   Genes: None [SA_RS04780] and None [SA_RS04785]

69. B-ketoacyl synthetase (C20:0)
   18 NADPH + 9 Malonyl-CoA + 26 H+ + Acetyl-CoA → 8 H2O + 18 NADP+ + 10 CoA + 9 CO2 + Fatty Acid (C20:0)  (cytosol)
   Genes: None [SA_RS04780] and None [SA_RS04785]

70. Maltose O-acetyltransferase, EC 2.3.1.79
   Maltose + Acetyl-CoA → Acetyl-maltose + CoA  (cytosol)
   Genes: None [SA_RS13425]

71. Pyruvate oxidase
   H2O + Pyruvate + Ubiquinone-8 → Ubiquinol-8 + Acetate + CO2  (cytosol)
   Genes: None [SA_RS13340]

72. 2-oxoglutarate synthase (rev), EC 1.2.7.3
   2-Oxoglutarate + Oxidized ferredoxin + CoA + H+ → Reduced ferredoxin + Succinyl-CoA + CO2  (cytosol)
   Genes: None [SA_RS06395] and None [SA_RS06400]

73. ADPribose diphosphatase, EC 3.6.1.13
   H2O + ADPribose → Alpha-D-Ribose 5-phosphate + AMP + 2 H+  (cytosol)
   Genes: None [SA_RS07540]

74. Phosphoribosylpyrophosphate synthetase, EC 2.7.6.1
   Alpha-D-Ribose 5-phosphate + ATP ⇌ AMP + H+ + 5-Phospho-alpha-D-ribose 1-diphosphate  (cytosol)
   Genes: None [SA_RS02640]

75. Ribose-5-phosphate isomerase, EC 5.3.1.6
   Alpha-D-Ribose 5-phosphate ⇌ D-Ribulose 5-phosphate  (cytosol)
   Genes: None [SA_RS12220]

76. Ribulose 5-phosphate 3-epimerase, EC 5.1.3.1
   D-Ribulose 5-phosphate ⇌ D-Xylulose 5-phosphate  (cytosol)
   Genes: None [SA_RS06040]

77. Transketolase, EC 2.2.1.1
   D-Erythrose 4-phosphate + D-Xylulose 5-phosphate ⇌ Glyceraldehyde 3-phosphate + D-Fructose 6-phosphate  (cytosol)
   Genes: None [SA_RS06690]

78. Glutamine-fructose-6-phosphate transaminase, EC 2.6.1.16
   D-Fructose 6-phosphate + L-Glutamine → L-Glutamate + D-Glucosamine 6-phosphate  (cytosol)
   Genes: None [SA_RS11245]

79. Phosphofructokinase, EC 2.7.1.11
   ATP + D-Fructose 6-phosphate → H+ + D-Fructose 1,6-bisphosphate + ADP  (cytosol)
   Genes: None [SA_RS08565]

80. Fructose-bisphosphate aldolase, EC 4.1.2.13
   D-Fructose 1,6-bisphosphate ⇌ Dihydroxyacetone phosphate + Glyceraldehyde 3-phosphate  (cytosol)
   Genes: None [SA_RS11075] or None [SA_RS13730]

81. Glycerol-3-phosphate dehydrogenase (NADP), EC 1.1.1.94
   Glycerol 3-phosphate + NADP+ ⇌ Dihydroxyacetone phosphate + NADPH + H+  (cytosol)
   Genes: None [SA_RS07390]

82. Tagatose-bisphosphate aldolase, EC 4.1.2.40
   D-Tagatose 1,6-biphosphate ⇌ Dihydroxyacetone phosphate + Glyceraldehyde 3-phosphate  (cytosol)
   Genes: None [SA_RS11480]

83. Triose-phosphate isomerase, EC 5.3.1.1
   Dihydroxyacetone phosphate ⇌ Glyceraldehyde 3-phosphate  (cytosol)
   Genes: tpiA [SA_RS04150]

84. Glyceraldehyde-3-phosphate dehydrogenase, EC 1.2.1.12, 1.2.1.59
   Glyceraldehyde 3-phosphate + NAD+ + Phosphate ⇌ NADH + 3-Phospho-D-glyceroyl phosphate + H+  (cytosol)
   Genes: None [SA_RS04140] or None [SA_RS08505]

85. Phosphoglycerate kinase, EC 2.7.2.3
   ATP + 3-Phospho-D-glycerate ⇌ ADP + 3-Phospho-D-glyceroyl phosphate  (cytosol)
   Genes: None [SA_RS04145]

86. Transaldolase, EC 2.2.1.2
   Sedoheptulose 7-phosphate + Glyceraldehyde 3-phosphate ⇌ D-Erythrose 4-phosphate + D-Fructose 6-phosphate  (cytosol)
   Genes: None [SA_RS09005]

87. Glucose-6-phosphate isomerase, EC 5.3.1.9
   D-Glucose 6-phosphate ⇌ D-Fructose 6-phosphate  (cytosol)
   Genes: None [SA_RS04680]

88. Fructose-bisphosphatase, EC 3.1.3.11
   H2O + D-Fructose 1,6-bisphosphate → Phosphate + D-Fructose 6-phosphate  (cytosol)
   Genes: None [SA_RS13210]

89. YUMP synthetase
   Uracil + Alpha-D-Ribose 5-phosphate ⇌ H2O + Pseudouridine 5 phosphate  (cytosol)
   Genes: None [SA_RS07510] or (None [SA_RS08875] and None [SA_RS11610]) or truB [SA_RS06305]

90. Agmatinase, EC 3.5.3.11
   Agmatine + H2O → Putrescine + Urea  (cytosol)
   Genes: None [SA_RS11290]

91. Alkaline phosphatase  Dihydroneopterin, EC 3.1.3.1
   3 H2O + 2-Amino-4-hydroxy-6-(erythro-1,2,3-trihydroxypropyl)dihydropteridine triphosphate → Dihydroneopterin + 2 H+ + 3 Phosphate  (cytosol)
   Genes: None [SA_RS13880]

92. Dihydroneopterin aldolase reversible, EC 4.1.2.25
   Dihydroneopterin → 6-hydroxymethyl dihydropterin + Glycolaldehyde  (cytosol)
   Genes: None [SA_RS02720]

93. N-acetylmuramoyl-L-alanine amidase, EC 3.5.1.28
   N-Acetyl-D-muramoyl-L-alanine + H2O → N-Acetyl-D-muramoate + L-Alanine  (cytosol)
   Genes: None [SA_RS13970] or None [SA_RS08220] or None [SA_RS12070] or None [SA_RS05135]

94. Alanine racemase, EC 5.1.1.1
   L-Alanine ⇌ D-Alanine  (cytosol)
   Genes: None [SA_RS10785] or None [SA_RS06990]

95. Glycerol techoic acid synthesis (D-ala, n=25)
   N-Acetyl-D-glucosamine + UDP-N-acetyl-D-mannosamine + 25 ATP + 25 D-Alanine + 25 CDPglycerol → Glycerol teichoic acid (n=25), unlinked, D-ala substituted + 25 CMP + 25 Diphosphate + UDP + 25 AMP + 26 H+  (cytosol)
   Genes: None [SA_RS03415] and None [SA_RS01440] and None [SA_RS04540] and None [SA_RS04530] and None [SA_RS04545] and (TagB [SA0595] or None [SA_RS01435]) and None [SA_RS03430] and None [SA_RS03410] and None [SA_RS03425] and (None [SA_RS03040] or None [SA_RS03045]) and None [SA_RS03405] and None [SA_RS04535]

96. Glucosyl Phosphoglycerol Combination (SA)
   2 Glycerol teichoic acid (n=25), unlinked, D-ala substituted + 2 Glycerol teichoic acid (n=25), unlinked, glucose substituted + 2 Glycerol teichoic acid (n=25), unlinked, unsubstituted → Glucosyl Phosphoglycerol (SA)  (cytosol)

97. Alanyl-tRNA synthetase, EC 6.1.1.7
   TRNA(Ala) + ATP + L-Alanine → Diphosphate + AMP + L-Alanyl-tRNA(Ala)  (cytosol)
   Genes: alaS [SA_RS08150]

98. N-acetylmannosamine 6-phosphate epimerase, EC 5.1.3.9
   N-Acetyl-D-mannosamine 6-phosphate ⇌ N-Acetyl-D-glucosamine 6-phosphate  (cytosol)
   Genes: None [SA_RS01770]

99. Asparaginyl-tRNA synthetase, EC 6.1.1.22
   TRNA(Asn) + ATP + L-Asparagine → AMP + L-Asparaginyl-tRNA(Asn) + Diphosphate  (cytosol)
   Genes: asnC [SA_RS07290]

100. Aspartate 1-decarboxylase, EC 4.1.1.11, 4.1.1.15
   L-Aspartate + H+ → CO2 + Beta-Alanine  (cytosol)
   Genes: None [SA_RS13680]

101. Aspartate kinase, EC 2.7.2.4
   L-Aspartate + ATP → 4-Phospho-L-aspartate + ADP  (cytosol)
   Genes: None [SA_RS06605] or None [SA_RS06960]

102. Aspartyl-tRNA synthetase, EC 6.1.1.12, 6.1.1.23
   ATP + L-Aspartate + TRNA(Asp) → L-Aspartyl-tRNA(Asp) + Diphosphate + AMP  (cytosol)
   Genes: aspS [SA_RS08210]

103. ATP maintenance requirement, EC 3.6.1.15, 3.6.1.3, 3.6.1.5
   H2O + ATP → Phosphate + H+ + ADP  (cytosol)

104. Biotin acetyl CoA carboxylase ligase, EC 6.2.1.11, 6.3.4.10, 6.3.4.11
   Biotin + H+ + ATP → Biotinyl 5 AMP + Diphosphate  (cytosol)
   Genes: None [SA_RS07300]

105. Coproporphyrinogen oxidase (O2 required), EC 1.3.3.3
   O2 + Coproporphyrinogen III + 2 H+ → 2 H2O + Protoporphyrinogen IX + 2 CO2  (cytosol)
   Genes: None [SA_RS07970]

106. CTP synthase  NH3, EC 6.3.4.2
   UTP + ATP + Ammonium → 2 H+ + ADP + CTP + Phosphate  (cytosol)
   Genes: None [SA_RS11085]

107. Cysteinyl-tRNA synthetase, EC 6.1.1.15, 6.1.1.16
   ATP + L-Cysteine + TRNA(Cys) → L-Cysteinyl-tRNA(Cys) + Diphosphate + AMP  (cytosol)
   Genes: None [SA_RS02870]

108. Cytochrome oxidase bd (ubiquinol-8: 2 protons)
   0.5 O2 [cytosol] + Ubiquinol-8 [cytosol] + 2 H+ [cytosol] → H2O [cytosol] + 2 H+ [extracellular space] + Ubiquinone-8 [cytosol]
   Genes: None [SA_RS05175] and None [SA_RS05160] and None [SA_RS05165] and None [SA_RS05310] and None [SA_RS05170] and None [SA_RS05315]

109. Diacylglycerol kinase
   ATP + 0.02 1,2-Daicylglycerol (Saureus) → H+ + 0.02 Phosphatidate (Saureus) + ADP  (cytosol)
   Genes: None [SA_RS07900]

110. Diaminopimelate decarboxylase, EC 4.1.1.20
   H+ + Meso-2,6-Diaminoheptanedioate → CO2 + L-Lysine  (cytosol)
   Genes: None [SA_RS06995] or None [SA_RS00750]

111. Lysyl-tRNA synthetase, EC 6.1.1.6
   TRNA(Lys) + L-Lysine + ATP → Diphosphate + AMP + L-Lysine-tRNA (Lys)  (cytosol)
   Genes: None [SA_RS02735]